Lactobacillus plantarum strain KLDS1.0391 (Tjmoutinho/Lactobacillus), a genome-scale metabolic model of Lactiplantibacillus plantarum: subsystems with one or two reactions
The model file names no subsystems; reactions are grouped by the subsystem or pathway that their identifiers have in BiGG, VMH, KEGG or MetaCyc, so a group may be only a fragment of its pathway.

- H2O + Isochorismate => Pyruvate + 2,3-Dihydroxy-2,3-dihydrobenzoate in the cytosol. Isochorismate pyruvate-hydrolase (EC 3.3.2.1), encoded by 1590_._465_._peg_._2843.
Subsystem: Biosynthesis of siderophore group nonribosomal peptides

- H2O + NAD + trans-2-Methyl-5-isopropylhexa-2,5-dienal <=> NADH + 2 H+ + trans-2-Methyl-5-isopropylhexa-2,5-dienoic acid in the cytosol. trans-2-Methyl-5-isopropylhexa-2,5-dienal dehydrogenase (EC 1.2.1.-), encoded by 1590_._465_._peg_._671.
- H2O + NAD + cis-2-Methyl-5-isopropylhexa-2,5-dienal <=> NADH + 2 H+ + cis-2-Methyl-5-isopropylhexa-2,5-dienoic acid in the cytosol. cis-2-Methyl-5-isopropylhexa-2,5-dienal dehydrogenase (EC 1.2.1.-), encoded by 1590_._465_._peg_._671.
Subsystem: Limonene and pinene degradation

- S-Ribosylhomocysteine => Homocysteine + 4-5-dihydroxy-2-3-pentanedione in the cytosol. S-ribosylhomocysteine lyase (EC 4.4.1.21), encoded by 1590_._465_._peg_._2190.
Subsystem: S-adenosyl-L-methionine cycle I

- H2O + H+ + Guanosine <=> NH3 + Xanthosine in the cytosol. Guanosine aminohydrolase (EC 3.5.4.15), encoded by 1590_._465_._peg_._656.
Subsystem: superpathway of purines degradation in plants

- Putrescine + Spermidine <=> 1,3-Propanediamine + Homospermidine in the cytosol. Spermidine:putrescine 4-aminobutyltransferase (propane-1,3-diamine-forming) (EC 2.5.1.44, 2.5.1.45), encoded by 1590_._465_._peg_._726.
Subsystem: homospermidine biosynthesis

- H2O + PPi => 2 Phosphate + H+ in the cytosol. diphosphate phosphohydrolase (EC 3.6.1.1), encoded by 1590_._465_._peg_._13.
Subsystem: (aminomethyl)phosphonate degradation

- 2 Putrescine <=> NH3 + Homospermidine in the cytosol. Putrescine:putrescine 4-aminobutyltransferase (ammonia-forming) (EC 2.5.1.44), encoded by 1590_._465_._peg_._726.
Subsystem: Tropane, piperidine and pyridine alkaloid biosynthesis

- H2O + Inositol 1-phosphate => Phosphate + L-Inositol in the cytosol. 1D-myo-Inositol 1-phosphate phosphohydrolase (EC 3.1.3.25), encoded by 1590_._465_._peg_._270.
- H2O + Inositol 4-phosphate => Phosphate + L-Inositol in the cytosol. 1D-myo-Inositol 4-phosphate phosphohydrolase (EC 3.1.3.25), encoded by 1590_._465_._peg_._270.
Subsystem: Inositol phosphate metabolism

- H2O + NAD + beta-Alanopine <=> NADH + Pyruvate + H+ + beta-Alanine in the cytosol. N-(D-1-carboxyethyl)-beta-alanine:NAD+ oxidoreductase (beta-alanine-forming) (EC 1.5.1.26), encoded by 1590_._465_._peg_._39.
Subsystem: pyruvate fermentation to opines

- H2O + 2 H+ + Citrulline <=> CO2 + NH3 + Ornithine in the cytosol. L-Citrulline N5-carbamoyldihydrolase (EC 3.5.1.20), encoded by 1590_._465_._peg_._1574 or 1590_._465_._peg_._1727 or 1590_._465_._peg_._1735 or 1590_._465_._peg_._1866 or 1590_._465_._peg_._672.
Subsystem: L-proline biosynthesis II (from arginine)

- UDP-N-acetyl-D-mannosamine + Undecaprenyl diphospho N-acetyl-glucosamine <=> UDP + N-Acetyl-beta-D-mannosaminyl-1,4-N-acetyl-D- glucosaminyldiphosphoundecaprenol in the cytosol. UDP-N-acetyl-D-mannosamine:N-acetyl-beta-D-glucosaminyldiphosphoundecaprenol beta-1,4-N-acetylmannosaminyltransferase (EC 2.4.1.187), encoded by 1590_._465_._peg_._2058.
Subsystem: poly(ribitol phosphate) wall teichoic acid biosynthesis I (B. subtilis)

- H2O + Sphingomyelin <=> H+ + Ceramide + Phosphocholine in the cytosol. Sphingomyelin cholinephosphohydrolase (EC 3.1.4.12), encoded by 1590_._465_._peg_._1832.
- CDPcholine + Sphingoid <=> CMP + H+ + Sphingosyl-phosphocholine in the cytosol. CDPcholine:sphingosine cholinephosphotransferase (EC 2.7.8.10), encoded by 1590_._465_._peg_._1.
Subsystem: Sphingolipid metabolism

- 2 Sucrose <=> D-Glucose + 1F-beta-D-Fructosylsucrose in the cytosol. sucrose:sucrose 1'-beta-D-fructosyltransferase (EC 2.4.1.99), encoded by 1590_._465_._peg_._2059 or 1590_._465_._peg_._837.
Subsystem: fructan biosynthesis

- Glycerol [cytosol] <=> Glycerol [extracellular]. glycerol transport in/out via diffusion reversible, encoded by 1590_._465_._peg_._1289 or 1590_._465_._peg_._1480 or 1590_._465_._peg_._1534 or 1590_._465_._peg_._1795.
Subsystem: glycerol degradation I

- ATP + Dephospho-CoA <=> Adenine + 2'-(5''-triphosphoribosyl)-3'-dephospho-CoA in the cytosol. ATP:3'-dephospho-CoA 5-triphosphoribosyltransferase (EC 2.4.2.52, 2.7.8.25), encoded by 1590_._465_._peg_._474.
Subsystem: citrate lyase activation

- L-Arginine + Glyceraldehyde3-phosphate <=> Phosphate + H+ + L-N2-(2-Carboxyethyl)arginine in the cytosol. rxn03762 (EC 2.5.1.66), encoded by 1590_._465_._peg_._2000 or 1590_._465_._peg_._462.
Subsystem: Clavulanic acid biosynthesis

- H2O + Acetyl-CoA + Acetoacetyl-CoA => CoA + H+ + HMG-CoA in the cytosol. acetyl-CoA:acetoacetyl-CoA C-acetyltransferase (thioester-hydrolysing, carboxymethyl-forming) (EC 2.3.3.10, 4.1.3.5), encoded by 1590_._465_._peg_._187.
Subsystem: Synthesis and degradation of ketone bodies

- 2 GSH + 15(S)-HPETE <=> H2O + Oxidized glutathione + 15(S)-HETE in the cytosol. Glutathione: 15-HPETE oxidoreductase (EC 1.11.1.9), encoded by 1590_._465_._peg_._1430.
- 2 GSH + 5(S)-HPETE <=> H2O + Oxidized glutathione + 5-HETE in the cytosol. Glutathione: 5-HPETE oxidoreductase (EC 1.11.1.9), encoded by 1590_._465_._peg_._1430.
Subsystem: Arachidonic acid metabolism

- CMP + 2 H+ + Plasmenylethanolamine <=> CDPethanolamine + 1-Alkenyl-2-acylglycerol in the cytosol. rxn07261 (EC 2.7.8.1), encoded by 1590_._465_._peg_._311.
- CDPethanolamine + 1-Alkyl-2-acylglycerol <=> CMP + 2 H+ + 1-Alkyl-2-acylglycerophosphoethanolamine in the cytosol. CDPethanolamine:1-alkyl-2-acylglycerol ethanolaminephosphotransferase (EC 2.7.8.1), encoded by 1590_._465_._peg_._311.
Subsystem: Ether lipid metabolism

- ATP + Lipoate <=> PPi + Lipoyl-AMP in the cytosol. ATP:lipoate adenylyltransferase (EC 2.7.7.63), encoded by 1590_._465_._peg_._733 or 1590_._465_._peg_._803.
Subsystem: Lipoic acid metabolism

- UDP-galactose + Undecaprenylphosphate <=> UMP + alpha-D-Galactosyl-diphosphoundecaprenol in the cytosol. UDP galactose:undecaprenyl-phosphate galactose phosphotransferase (EC 2.7.8.6), encoded by 1590_._465_._peg_._225.
Subsystem: succinoglycan biosynthesis

- H2O + NAD + 1-Hydroxy-2-naphthaldehyde <=> NADH + 2 H+ + 1-Hydroxy-2-naphthoate in the cytosol. rxn03921 (EC 1.2.1.-), encoded by 1590_._465_._peg_._671.
- H2O + NAD + o-Formylbenzoic acid <=> NADH + 2 H+ + Phthalate in the cytosol. 2-formylbenzoate:NAD+ oxidoreductase (EC 1.2.1.78), encoded by 1590_._465_._peg_._671.
Subsystem: Polycyclic aromatic hydrocarbon degradation

- NAD + trans-3-Chloro-2-propene-1-ol <=> NADH + H+ + 3-Chloroallyl aldehyde in the cytosol. trans-3-Chloro-2-propene-1-ol:NAD+ oxidoreductase (EC 1.1.1.1), encoded by 1590_._465_._peg_._1074 or 1590_._465_._peg_._1329 or 1590_._465_._peg_._1597 or 1590_._465_._peg_._2848 or 1590_._465_._peg_._929.
- NAD + cis-3-Chloro-2-propene-1-ol <=> NADH + H+ + cis-3-Chloroallyl aldehyde in the cytosol. cis-3-Chloro-2-propene-1-ol:NAD+ oxidoreductase (EC 1.1.1.1), encoded by 1590_._465_._peg_._1074 or 1590_._465_._peg_._1329 or 1590_._465_._peg_._1597 or 1590_._465_._peg_._2848 or 1590_._465_._peg_._929.
Subsystem: Chloroalkane and chloroalkene degradation

- S-Adenosyl-L-methionine + Apigenin <=> S-Adenosyl-homocysteine + H+ + Acacetin in the cytosol. S-Adenosyl-L-methionine:5,7,4'-trihydroxyflavone 4'-O-methyltransferase (EC 2.1.1.75), encoded by 1590_._465_._peg_._1143 or 1590_._465_._peg_._2875.
Subsystem: Flavone and flavonol biosynthesis

- ACTN <=> (S)-Acetoin in the cytosol. (R)-Acetoin racemase (EC 5.1.2.4), encoded by 1590_._465_._peg_._2810.
Subsystem: Butanoate metabolism

- Isopentenyldiphosphate + Farnesyldiphosphate => PPi + H+ + trans,trans,cis-Geranylgeranyl diphosphate in the cytosol. Farnesyl diphosphate:Isopentenyl diphosphate farnesyl cistransferase (EC 2.5.1.-), encoded by 1590_._465_._peg_._172.
Subsystem: rubber biosynthesis

- H2O + NADP + Nitrite <=> NADPH + H+ + Nitrate in the cytosol. nitrite:NADP+ oxidoreductase (EC 1.7.1.2, 1.7.1.3), encoded by 1590_._465_._peg_._1942.
Subsystem: Nitrogen metabolism

- DMAPP + Leachianone G <=> PPi + H+ + Sophoraflavanone G in the cytosol. dimethylallyl-diphosphate:leachianone-G 2''-dimethylallyltransferase (EC 2.5.1.71), encoded by 1590_._465_._peg_._2771.
Subsystem: sophoraflavanone G biosynthesis

- NAD + Galactitol 1-phosphate <=> NADH + L-Tagatose 6-phosphate in the cytosol. galactitol-1-phosphate:NAD+ oxidoreductase (EC 1.1.1.251), encoded by 1590_._465_._peg_._1718.
Subsystem: galactitol degradation

- Phosphoenolpyruvate + Glycerone <=> Pyruvate + Glycerone-phosphate in the cytosol. Phosphoenolpyruvate:glycerone phosphotransferase (EC 2.7.1.121), encoded by 1590_._465_._peg_._1481 or 1590_._465_._peg_._1481 or 1590_._465_._peg_._1482 or (1590_._465_._peg_._1483 or 1590_._465_._peg_._1484).
Subsystem: glycerol degradation V

- NAD + 1-Alcohol <=> NADH + H+ + RCHO in the cytosol. primary_alcohol:NAD+ oxidoreductase (EC 1.1.1.1, 1.1.1.71), encoded by 1590_._465_._peg_._1074 or 1590_._465_._peg_._1329 or 1590_._465_._peg_._1597 or 1590_._465_._peg_._2848 or 1590_._465_._peg_._929.
- 2 Acetyl-CoA => CoA + Acetoacetyl-CoA in the cytosol. Acetyl-CoA:acetyl-CoA C-acetyltransferase (EC 2.3.1.9), no gene assigned.
Subsystem: Fatty Acid Degradation

- NAD + 6-Phospho-D-gluconate <=> NADH + CO2 + D-Ribulose5-phosphate in the cytosol. rxn11040 (EC 1.1.1.343, 1.1.1.44), encoded by 1590_._465_._peg_._2739.
Subsystem: heterolactic fermentation

- ADP [cytosol] + Phosphate [cytosol] + 4 H+ [extracellular] <=> H2O [cytosol] + ATP [cytosol] + 3 H+ [cytosol]. F(1)-ATPase (EC 3.6.3.14, 7.1.2.2), encoded by 1590_._465_._peg_._463 and 1590_._465_._peg_._464 and 1590_._465_._peg_._465 and 1590_._465_._peg_._466.
Subsystem: ATP biosynthesis

- L-Alanine <=> D-Alanine in the cytosol. alanine racemase (EC 5.1.1.1), encoded by 1590_._465_._peg_._2014 or (1590_._465_._peg_._2723 or 1590_._465_._peg_._2724).
- ATP + 2 D-Alanine => ADP + Phosphate + H+ + Ala-Ala in the cytosol. D-AlanineD-Alanine ligase (ADP-forming) (EC 6.3.2.4), no gene assigned.
Subsystem: D-Alanine metabolism

- L-Malate <=> H2O + Fumarate in the cytosol. (S)-malate hydro-lyase (fumarate-forming) (EC 4.2.1.2), encoded by 1590_._465_._peg_._2496.
Subsystem: Citrate cycle (TCA cycle)

- CTP + KDO => PPi + H+ + CMP-KDO in the cytosol. CTP:3-deoxy-D-manno-octulosonate cytidylyltransferase (EC 2.7.7.38), encoded by 1590_._465_._peg_._171.
Subsystem: Lipopolysaccharide biosynthesis

- D-Lactate + Ubiquinone-8 => Pyruvate + Ubiquinol-8 in the cytosol. D-lactate dehydrogenase (EC 1.1.-.-, 1.1.2.4, 1.1.5.-), encoded by 1590_._465_._peg_._178 or 1590_._465_._peg_._2281.
Subsystem: superpathway of methylglyoxal degradation

- NADH + H+ + Ubiquinone-8 => NAD + Ubiquinol-8 in the cytosol. dihydronicotinamide adenine dinucleotide-coenzyme Q reductase (EC 1.6.5.2, 1.6.5.3, 1.6.5.9), encoded by 1590_._465_._peg_._1348.
Subsystem: aerobic respiration I (cytochrome c)

- H2O + 2'-Hydroxybiphenyl-2-sulfinate <=> Sulfite + 2-Biphenylol in the cytosol. 2'-hydroxybiphenyl-2-sulfinate sulfohydrolase (EC 3.13.1.3), encoded by 1590_._465_._peg_._1458 or 1590_._465_._peg_._1461 or 1590_._465_._peg_._1477.
Subsystem: dibenzothiophene desulfurization

- Violaxanthin <=> Neoxanthin in the cytosol. violaxanthin-neoxanthin isomerase (epoxide-opening) (EC 5.3.99.9), encoded by 1590_._465_._peg_._1128 or 1590_._465_._peg_._1139 or 1590_._465_._peg_._2085.
- 9'-cis-Neoxanthin <=> 9-cis-Violaxanthin in the cytosol. violaxanthin-neoxanthin isomerase (epoxide-opening) (EC 5.3.99.9), encoded by 1590_._465_._peg_._1128 or 1590_._465_._peg_._1139 or 1590_._465_._peg_._2085.
Subsystem: Carotenoid biosynthesis

- (Z)-Phenylacetaldehyde oxime <=> H2O + Benzyl cyanide in the cytosol. (Z)-phenylacetaldehyde-oxime hydro-lyase (EC 4.99.1.7), encoded by 1590_._465_._peg_._2014.
Subsystem: Cyanoamino acid metabolism

- Isopentenyldiphosphate + Geranylgeranyl diphosphate => PPi + H+ + pendp in the cytosol. geranylgeranyl-diphosphate:isopentenyl-diphosphate transtransferase (EC 2.5.1.81), encoded by (1590_._465_._peg_._2452 or 1590_._465_._peg_._2513) or 1590_._465_._peg_._2453.
Subsystem: ophiobolin F biosynthesis

- NADH + H+ + Chloral hydrate <=> H2O + NAD + Trichloroethanol in the cytosol. Trichloroethanol:NAD+ oxidoreductase (EC 1.1.1.1), encoded by 1590_._465_._peg_._1074 or 1590_._465_._peg_._1329 or 1590_._465_._peg_._1597 or 1590_._465_._peg_._2848 or 1590_._465_._peg_._929.
Subsystem: Metabolism of xenobiotics by cytochrome P450

- Phosphate + H+ + GDP-L-galactose <=> GDP + L-Galactose 1-phosphate in the cytosol. rxn07493 (EC 2.7.7.-, 2.7.7.69), encoded by 1590_._465_._peg_._43.
Subsystem: Ascorbate and aldarate metabolism

- CMP-N-acetylneuraminate + GM3 <=> CMP + H+ + GD3 in the cytosol. CMP-N-acetylneuraminate:alpha-N-acetylneuraminyl-2,3-beta-D-galactoside alpha-2,8-N-acetylneuraminyltransferase (EC 2.4.99.8), encoded by 1590_._465_._peg_._2792.
Subsystem: Glycosphingolipid biosynthesis - ganglio series

- H+ + 4-Carboxymuconolactone => CO2 + 3-oxoadipate-enol-lactone in the cytosol. 4-Carboxymuconolactone carboxy-lyase (EC 4.1.1.44), encoded by 1590_._465_._peg_._907.
- H2O + NADP + CO2 + Quinol => NADPH + O2 + 2 H+ + 4-Hydroxybenzoate in the cytosol. 4-hydroxybenzoate,NADPH:oxygen oxidoreductase (1-hydroxylating, decarboxylating) (EC 1.14.13.64), no gene assigned.
Subsystem: Benzoate degradation

- ATP + DMAPP <=> PPi + H+ + Isopentenyl-ATP in the cytosol. 2-Isopentenyl-diphosphate:ATP delta2-isopentenyltransferase (EC 2.5.1.-, 2.5.1.112), encoded by 1590_._465_._peg_._1922.
- ADP + DMAPP <=> PPi + H+ + Isopentenyl-ADP in the cytosol. 2-Isopentenyl-diphosphate:ADP delta2-isopentenyltransferase (EC 2.5.1.-, 2.5.1.112), encoded by 1590_._465_._peg_._1922.
Subsystem: Zeatin biosynthesis

- NADPH + H+ + N2-Acetyl-L-aminoadipyl-delta-phosphate => NADP + Phosphate + N2-Acetyl-L-aminoadipate semialdehyde in the cytosol. rxn04658 (EC 1.2.1.-), encoded by 1590_._465_._peg_._671.
Subsystem: L-lysine biosynthesis V

- Farnesyldiphosphate <=> PPi + H+ + alpha-Farnesene in the cytosol. (2E,6E)-farnesyl-diphosphate lyase [(3E,6E)-alpha-farnesene-forming] (EC 4.2.3.46), encoded by 1590_._465_._peg_._158.
Subsystem: Sesquiterpenoid and triterpenoid biosynthesis

- PRPP + 5-FU <=> PPi + 5-Fluorouridine monophosphate in the cytosol. 5-fluorouridine monophosphate:diphosphate phospho-alpha-D-ribosyl-transferase (EC 2.4.2.10), encoded by 1590_._465_._peg_._794.
- H2O + H+ + 5'-Deoxy-5-fluorocytidine <=> NH3 + Doxifluridine in the cytosol. 5'-deoxy-5-fluorocytidine aminohydrolase (EC 3.5.4.5), encoded by 1590_._465_._peg_._2789.
Subsystem: Drug metabolism - other enzymes

- H2O + Acrylamide => NH3 + Acrylate in the cytosol. AMID5 (EC 3.5.1.4), encoded by 1590_._465_._peg_._1242.
Subsystem: Styrene degradation

- CO2 + 2-Oxobutyrate <=> H+ + Methyloxaloacetate in the cytosol. methyloxaloacetate carboxy-lyase (2-oxobutanoate-forming) (EC 4.1.1.3), encoded by 1590_._465_._peg_._2909.
Subsystem: C5-Branched dibasic acid metabolism

- O2 + 2 p-hydroxyphenylpyruvate <=> 2 CO2 + 2 4-Hydroxyphenylacetate in the cytosol. 4-Hydroxyphenylpyruvate:oxygen oxidoreductase (decarboxylating) (EC 1.2.3.13), encoded by 1590_._465_._peg_._1674 or 1590_._465_._peg_._1676 or 1590_._465_._peg_._2261 or 1590_._465_._peg_._2263 or 1590_._465_._peg_._721.
- NAD + 3,4-Dihydroxyphenylethyleneglycol <=> NADH + H+ + 3,4-Dihydroxymandelaldehyde in the cytosol. 3,4-Dihydroxyphenylethyleneglycol:NAD+ oxidoreductase (EC 1.1.1.1), encoded by 1590_._465_._peg_._1074 or 1590_._465_._peg_._1329 or 1590_._465_._peg_._1597 or 1590_._465_._peg_._2848 or 1590_._465_._peg_._929.
Subsystem: Tyrosine metabolism

- ATP + Sedoheptulose7-phosphate <=> ADP + H+ + Sedoheptulose 1,7-bisphosphate in the cytosol. ATP:Sedoheptulose 7-phosphate 1-phosphotransferase (EC 2.7.1.11), encoded by 1590_._465_._peg_._65 or 1590_._465_._peg_._2412.
Subsystem: sedoheptulose bisphosphate bypass

- NADP + D-glucose-6-phosphate <=> NADPH + H+ + 6-phospho-D-glucono-1-5-lactone in the cytosol. D-glucose-6-phosphate:NADP+ 1-oxidoreductase (EC 1.1.1.363, 1.1.1.49), encoded by 1590_._465_._peg_._760.
Subsystem: pentose phosphate pathway (oxidative branch) I

- D-Arabinonate <=> H2O + 2-Dehydro-3-deoxy-D-xylonate in the cytosol. D-Arabinonate hydro-lyase (EC 4.2.1.5), encoded by 1590_._465_._peg_._1506.
Subsystem: superpathway of pentose and pentitol degradation

- NADP + 2 PPi + H+ + Supraene => NADPH + 2 Farnesyldiphosphate in the cytosol. Squalene synthase (EC 2.5.1.21), no gene assigned.
Subsystem: superpathway of ergosterol biosynthesis I

- NAD + CoA + 4MOP => NADH + CO2 + Isovaleryl-CoA in the cytosol. 4-methyl-2-oxopentanoate:NAD+ oxidoreductase (CoA-mehtylpropanoylating) (EC 1.2.1.25), no gene assigned.
Subsystem: L-leucine degradation I

- S-Adenosyl-homocysteine + H+ + BET => S-Adenosyl-L-methionine + Dimethylglycine in the cytosol. S-adenosyl-L-methionine:N,N-dimethylglycine N-methyltransferase (EC 2.1.1.-, 2.1.1.157, 2.1.1.161), no gene assigned.
- S-Adenosyl-homocysteine + H+ + Dimethylglycine => S-Adenosyl-L-methionine + Sarcosine in the cytosol. S-adenosyl-L-methionine:sarcosine N-methyltransferase (EC 2.1.1.-, 2.1.1.156, 2.1.1.157), no gene assigned.
Subsystem: glycine betaine biosynthesis IV (from glycine)

- UDP-N-acetylglucosamine + Undecaprenylphosphate => UMP + Undecaprenyl diphospho N-acetyl-glucosamine in the cytosol. UDP-N-acetyl-D-glucosamine:undecaprenyl-phosphate N-acetyl-D-glucosamine phosphotransferase (EC 2.7.8.33), no gene assigned.
Subsystem: enterobacterial common antigen biosynthesis

- NAD + CoA + 3MOP => NADH + CO2 + 2-Methylbutyryl-CoA in the cytosol. (S)-3-methyl-2-oxopentanoate:NAD+ 2-oxidoreductase (CoA-methylbutanoylating) (EC 1.2.1.-, 1.2.1.25), no gene assigned.
Subsystem: L-isoleucine degradation I